One subsystem of SRR9275400.asm1 (Gibbons-Lab/2021_microbiome_course_data), a genome-scale metabolic model of an organism or community that the file does not name: 5 reactions and 5 genes.
The model file names no subsystems; reactions are grouped by the subsystem or pathway that their identifiers have in BiGG, VMH, KEGG or MetaCyc, so a group may be only a fragment of its pathway.

reaction | equation | compartment | EC | gene rule | PMID
2-dehydro-3-deoxy-phosphogluconate aldolase | 4 Hydroxy 2 oxoglutarate <-> Glyoxylate + Pyruvate | cytosol | 4.1.3.16, 4.1.3.42 | k79_194_25 | -
Glyoxylate oxidase | Glyoxylate + H2O + NAD+ -> 2 H+ + NADH + Oxalate | cytosol | - | k79_36_13 | -
Serine-glyoxilate aminotransferase | Glyoxylate + L-Serine <-> Glycine + Hydroxypyruvate | cytosol | 2.6.1.45 | k79_127_19 | -
Glycolate oxidase | Glycolate + O2 -> Glyoxylate + Hydrogen peroxide | cytosol | 1.1.3.15 | k79_74_24 | -
(3R)-3-Hydroxybutanoyl-CoA hydro-lyase | (R)-3-Hydroxybutyryl-CoA <-> Crotonoyl-CoA + H2O | cytosol | 4.2.1.55 | k79_274_70 | -

Genes: k79_194_25, k79_36_13, k79_74_24, k79_274_70, k79_127_19

Subsystem: Glyoxylate and dicarboxylate metabolism